One subsystem of Path2Models BMID000000141992, a genome-scale metabolic model of Mycoplasma hyorhinis GDL-1: 43 reactions and 38 genes.
The model assigns no subsystems; reactions are grouped by the KEGG pathway of their KEGG reaction, so a group may be only a fragment of its pathway. Arrows are two-way because the pipeline did not curate directions.

1. ATP:UMP phosphotransferase, EC 2.7.4.14, 2.7.4.22, 2.7.4.25, 2.7.4.4
   UDP + ADP <-> ATP + UMP(2-)  (intracellular)
   Genes: MYM_0641 or MYM_0071 or MetaCyc_GJVH_71_MONOMER or MetaCyc_GJVH_641_MONOMER

2. UMP:diphosphate phospho-alpha-D-ribosyltransferase, EC 2.4.2.9
   uracil + 5-phosphoribosyl diphosphate <-> diphosphate(3-) + UMP(2-)  (intracellular)
   Genes: MYM_0607 or MetaCyc_GJVH_607_MONOMER

3. UTP:RNA uridylyltransferase, EC 2.7.7.48, 2.7.7.52, 2.7.7.6
   diphosphate(3-) + A 3'-phosphopolynucleotide <-> UTP (3-) + A 3'-phosphopolynucleotide  (intracellular)
   Genes: MYM_0058 or MYM_0059 or MYM_0392

4. CTP:RNA cytidylyltransferase (DNA-directed), EC 2.7.7.48, 2.7.7.6
   A 3'-phosphopolynucleotide + CTP(3-) <-> diphosphate(3-) + A 3'-phosphopolynucleotide  (intracellular)
   Genes: MYM_0058 or MYM_0059 or MYM_0392

5. Deoxycytidine triphosphate:DNA deoxynucleotidyltransferase (DNA-directed), EC 2.7.7.7
   diphosphate(3-) + DNA <-> dCTP(3-) + DNA  (intracellular)
   Genes: MYM_0002 or MYM_0055 or MYM_0103 or MYM_0107 or MYM_0514 or MYM_0515 or MYM_0638

6. dCTP aminohydrolase, EC 3.5.4.13, 3.5.4.14
   H(+) + H2O + dCTP(3-) <-> NH4(+) + dUTP(3-)  (intracellular)
   Genes: MetaCyc_GJVH_613_MONOMER

7. dUTP nucleotidohydrolase, EC 3.6.1.19, 3.6.1.23
   H2O + dUTP(3-) <-> H(+) + diphosphate(3-) + dUMP  (intracellular)
   Genes: MetaCyc_GJVH_634_MONOMER

8. dCMP aminohydrolase, EC 3.5.4.12, 3.5.4.14
   H(+) + H2O + dCMP(2-) <-> NH4(+) + dUMP  (intracellular)
   Genes: MYM_0613

9. ATP:dUMP phosphotransferase, EC 2.7.4.14, 2.7.4.22, 2.7.4.25, 2.7.4.4, 2.7.4.9, 2.7.4.-
   dUDP + ADP <-> dUMP + ATP  (intracellular)
   Genes: MYM_0106

10. ATP:deoxyuridine 5'-phosphotransferase, EC 2.7.1.21, 2.7.1.76
   H(+) + dUMP + ADP <-> ATP + 2'-deoxyuridine  (intracellular)
   Genes: MYM_0659 or MetaCyc_GJVH_659_MONOMER

11. Deoxycytidine aminohydrolase, EC 3.5.4.14, 3.5.4.5
   H(+) + H2O + 2'-deoxycytidine <-> NH4(+) + 2'-deoxyuridine  (intracellular)
   Genes: MYM_0268 or MetaCyc_GJVH_613_MONOMER

12. deoxyuridine:orthophosphate 2-deoxy-D-ribosyltransferase, EC 2.4.2.1, 2.4.2.2, 2.4.2.23, 2.4.2.4
   2'-deoxyuridine + phosphate <-> uracil + 2-deoxy-alpha-D-ribose 1-phosphate(2-)  (intracellular)
   Genes: MYM_0610 or MetaCyc_GJVH_609_MONOMER

13. thymidine:phosphate deoxy-alpha-D-ribosyltransferase, EC 2.4.2.2, 2.4.2.4
   thymidine + phosphate <-> thymine + 2-deoxy-alpha-D-ribose 1-phosphate(2-)  (intracellular)
   Genes: MetaCyc_GJVH_609_MONOMER

14. Uridine:phosphate alpha-D-ribosyltransferase, EC 2.4.2.2, 2.4.2.3
   uridine + phosphate <-> uracil + alpha-D-ribose 1-phosphate(2-)  (intracellular)
   Genes: MetaCyc_GJVH_609_MONOMER

15. Cytidine:orthophosphate alpha-D-ribosyltransferase, EC 2.4.2.2
   cytidine + phosphate <-> alpha-D-ribose 1-phosphate(2-) + cytosine  (intracellular)
   Genes: MYM_0609

16. Cytidine ribohydrolase, EC 3.2.2.1, 3.2.2.3, 3.2.2.8
   H2O + cytidine <-> beta-D-ribose + cytosine  (intracellular)
   Genes: MYM_0609

17. Cytosine aminohydrolase, EC 3.5.4.1
   H(+) + H2O + cytosine <-> NH4(+) + uracil  (intracellular)

18. UTP:ammonia ligase (ADP-forming), EC 6.3.4.2
   2 H(+) + CTP(3-) + ADP + phosphate <-> UTP (3-) + NH4(+) + ATP  (intracellular)
   Genes: MYM_0311

19. Cytidine aminohydrolase, EC 3.5.4.5
   H(+) + H2O + cytidine <-> NH4(+) + uridine  (intracellular)
   Genes: MYM_0268 or MetaCyc_GJVH_268_MONOMER

20. GTP:uridine 5'-phosphotransferase, EC 2.7.1.48
   H(+) + uridine + GTP <-> H(+) + GDP(2-) + UMP(2-)  (intracellular)

21. GTP:cytidine 5'-phosphotransferase, EC 2.7.1.-, 2.7.1.48
   H(+) + cytidine + GTP <-> H(+) + GDP(2-) + CMP  (intracellular)

22. UDP phosphohydrolase, EC 3.1.3.31, 3.6.1.15, 3.6.1.22, 3.6.1.42, 3.6.1.5, 3.6.1.6, 3.6.1.9, 3.6.4.9
   UDP + H2O <-> H(+) + UMP(2-) + phosphate  (intracellular)

23. ATP:uridine 5'-phosphotransferase, EC 2.7.1.48
   H(+) + ADP + UMP(2-) <-> uridine + ATP  (intracellular)

24. UTP:L-glutamine amido-ligase (ADP-forming), EC 6.3.4.2
   2 H(+) + CTP(3-) + ADP + L-glutamate + phosphate <-> UTP (3-) + H2O + ATP + L-glutamine zwitterion  (intracellular)
   Genes: MYM_0311 or MetaCyc_GJVH_311_MONOMER

25. ATP:UDP phosphotransferase, EC 2.7.4.6
   H(+) + UDP + ATP <-> UTP (3-) + ADP  (intracellular)

26. UTP phosphohydrolase, EC 3.1.3.31, 3.1.3.8, 3.6.1.15, 3.6.1.28, 3.6.1.3, 3.6.1.39, 3.6.1.5, 3.6.1.6, 3.6.1.9, 3.6.3.44, 3.6.4.1, 3.6.4.12, 3.6.4.13, 3.6.4.2, 3.6.4.8, 3.6.4.9
   H(+) + H(+) + UDP + phosphate <-> UTP (3-) + H2O  (intracellular)

27. 5,10-Methylenetetrahydrofolate:dUMP C-methyltransferase, EC 2.1.1.45
   (6R)-5,10-methylenetetrahydrofolate + dUMP <-> dTMP + dihydrofolate(2-)  (intracellular)
   Genes: MYM_0719 or MetaCyc_GJVH_719_MONOMER

28. ATP:dTMP phosphotransferase, EC 2.7.4.12, 2.7.4.9
   dTDP + ADP <-> dTMP + ATP  (intracellular)
   Genes: MYM_0106 or MetaCyc_GJVH_106_MONOMER

29. ATP:thymidine 5'-phosphotransferase, EC 2.7.1.21
   H(+) + dTMP + ADP <-> ATP + thymidine  (intracellular)
   Genes: MYM_0659 or MetaCyc_GJVH_659_MONOMER

30. deoxythymidine triphosphate:DNA deoxynucleotidyltransferase (DNA-directed), EC 2.7.7.7
   diphosphate(3-) + DNA <-> dTTP(3-) + DNA  (intracellular)
   Genes: MYM_0002 or MYM_0055 or MYM_0103 or MYM_0107 or MYM_0514 or MYM_0515 or MYM_0638

31. ATP:dTDP phosphotransferase, EC 2.7.4.6
   H(+) + dTDP + ATP <-> dTTP(3-) + ADP  (intracellular)

32. ATP:dUDP phosphotransferase, EC 2.7.4.6
   H(+) + ATP + dUDP <-> dUTP(3-) + ADP  (intracellular)

33. ATP:dCDP phosphotransferase, EC 2.7.4.6
   H(+) + ATP + dCDP <-> dCTP(3-) + ADP  (intracellular)

34. ATP:cytidine 5'-phosphotransferase, EC 2.7.1.-, 2.7.1.48, 2.7.1.76
   H(+) + CMP + ADP <-> ATP + cytidine  (intracellular)

35. 2'-Deoxyuridine 5'-diphosphate:oxidized-thioredoxin 2'-oxidoreductase, EC 1.17.4.1
   thioredoxin + UDP <-> thioredoxin disulfide + H2O + dUDP  (intracellular)
   Genes: MYM_0720 or MYM_0722

36. NADPH:oxidized-thioredoxin oxidoreductase, EC 1.6.4.5, 1.8.1.9
   H(+) + thioredoxin disulfide + NADPH <-> thioredoxin + NADP(+)  (intracellular)
   Genes: MYM_0463 or MetaCyc_GJVH_463_MONOMER

37. 2'-Deoxycytidine diphosphate:oxidized-thioredoxin 2'-oxidoreductase, EC 1.17.4.1
   thioredoxin + CDP <-> thioredoxin disulfide + H2O + dCDP  (intracellular)
   Genes: MYM_0720 or MYM_0722 or MetaCyc_GJVH_720_MONOMER or MetaCyc_GJVH_722_MONOMER

38. ATP:dCMP phosphotransferase, EC 2.7.4.14, 2.7.4.25, 2.7.4.-
   dCDP + ADP <-> dCMP(2-) + ATP  (intracellular)
   Genes: MYM_0071 or MetaCyc_GJVH_71_MONOMER

39. dCDP nucleotidohydrolase, EC 3.6.1.12, 3.6.1.15, 3.6.1.19, 3.6.1.6, 3.6.1.9
   H2O + dCDP <-> H(+) + dCMP(2-) + phosphate  (intracellular)
   Genes: MYM_0071

40. ATP:CMP phosphotransferase, EC 2.7.4.14, 2.7.4.25, 2.7.4.3
   CDP + ADP <-> ATP + CMP  (intracellular)
   Genes: MYM_0071 or MetaCyc_GJVH_71_MONOMER

41. CTP phosphohydrolase, EC 3.1.3.2, 3.1.3.8, 3.1.4.16, 3.1.4.37, 3.6.1.15, 3.6.1.28, 3.6.1.3, 3.6.1.5, 3.6.1.6, 3.6.1.9, 3.6.3.44, 3.6.4.1, 3.6.4.12, 3.6.4.13, 3.6.4.2, 3.6.4.8, 3.6.4.9
   H2O + CTP(3-) <-> H(+) + CDP + phosphate  (intracellular)

42. CDP phosphohydrolase, EC 3.1.3.2, 3.1.3.31, 3.1.4.16, 3.1.4.37, 3.6.1.15, 3.6.1.5, 3.6.1.6, 3.6.1.9, 3.6.4.9
   H2O + CDP <-> H(+) + CMP + phosphate  (intracellular)

43. ATP:CDP phosphotransferase, EC 2.7.4.3, 2.7.4.6
   H(+) + CDP + ATP <-> CTP(3-) + ADP  (intracellular)

Genes: MYM_0720, MYM_0722, MYM_0641, MYM_0071, MetaCyc_GJVH_71_MONOMER, MetaCyc_GJVH_641_MONOMER, MYM_0058, MYM_0059, MYM_0392, MYM_0311, MetaCyc_GJVH_311_MONOMER, MYM_0607, MetaCyc_GJVH_607_MONOMER, MYM_0268, MetaCyc_GJVH_268_MONOMER, MYM_0609, MYM_0463, MetaCyc_GJVH_463_MONOMER, MetaCyc_GJVH_720_MONOMER, MetaCyc_GJVH_722_MONOMER, MYM_0002, MYM_0055, MYM_0103, MYM_0107, MYM_0514, MYM_0515, MYM_0638, MYM_0613, MYM_0106, MYM_0659, MetaCyc_GJVH_659_MONOMER, MetaCyc_GJVH_613_MONOMER, MYM_0610, MetaCyc_GJVH_609_MONOMER, MYM_0719, MetaCyc_GJVH_719_MONOMER, MetaCyc_GJVH_106_MONOMER, MetaCyc_GJVH_634_MONOMER

Subsystem: Pyrimidine metabolism